Lactobacillus reuteri strain TMW1.656 (Tjmoutinho/Lactobacillus): Arginine and proline metabolism
Organism: Limosilactobacillus reuteri
16 reactions and 13 genes.
The model file names no subsystems; reactions are grouped by the subsystem or pathway that their identifiers have in BiGG, VMH, KEGG or MetaCyc, so a group may be only a fragment of its pathway.

1. ATP:L-glutamate 5-phosphotransferase, EC 2.7.2.11
   ATP + L-Glutamate <-> ADP + L-Glutamyl 5-phosphate  (cytosol)
   Genes: 1598__SBML_DOT[SBML_DOT__peg_._165

2. L-glutamate-5-semialdehyde:NADP+ 5-oxidoreductase (phosphorylating), EC 1.2.1.41
   NADPH + H+ + L-Glutamyl 5-phosphate -> NADP + Phosphate + L-Glutamate5-semialdehyde  (cytosol)
   Genes: 1598__SBML_DOT[SBML_DOT__peg_._164

3. L-glutamate 5-semialdehyde dehydratase (spontaneous)
   L-Glutamate5-semialdehyde -> H2O + H+ + 1-Pyrroline-5-carboxylate  (cytosol)

4. L-Proline:NADP+ 5-oxidoreductase, EC 1.5.1.2
   NADP + L-Proline <-> NADPH + 2 H+ + 1-Pyrroline-5-carboxylate  (cytosol)
   Genes: 1598__SBML_DOT[SBML_DOT__peg_._163 or 1598__SBML_DOT[SBML_DOT__peg_._1805

5. L-Proline:NAD+ 5-oxidoreductase, EC 1.5.1.2
   NAD + L-Proline <-> NADH + 2 H+ + 1-Pyrroline-5-carboxylate  (cytosol)
   Genes: 1598__SBML_DOT[SBML_DOT__peg_._163 or 1598__SBML_DOT[SBML_DOT__peg_._1805

6. L-Ornithine:2-oxo-acid aminotransferase, EC 2.6.1.13
   L-Glutamate + L-Glutamate5-semialdehyde -> 2-Oxoglutarate + Ornithine  (cytosol)

7. L-ornithine carboxy-lyase (putrescine-forming), EC 4.1.1.17
   Ornithine + H+ -> CO2 + Putrescine  (cytosol)
   Genes: 1598__SBML_DOT[SBML_DOT__peg_._519 or 1598__SBML_DOT[SBML_DOT__peg_._520

8. N2-Acetyl-L-ornithine amidohydrolase, EC 3.5.1.14, 3.5.1.16
   H2O + N-Acetylornithine <-> Acetate + Ornithine  (cytosol)
   Genes: 1598__SBML_DOT[SBML_DOT__peg_._1081 or 1598__SBML_DOT[SBML_DOT__peg_._341

9. Carbamoyl-phosphate:L-ornithine carbamoyltransferase, EC 2.1.3.3
   Ornithine + Carbamoylphosphate -> Phosphate + H+ + Citrulline  (cytosol)
   Genes: 1598__SBML_DOT[SBML_DOT__peg_._271

10. gamma-glutamyl-gamma aminobutyric acid dehydrogenase, EC 1.2.1.-
   H2O + NADP + gamma-glutamyl-gamma-butyraldehyde -> NADPH + 2 H+ + gamma-Glutamyl-GABA  (cytosol)
   Genes: 1598__SBML_DOT[SBML_DOT__peg_._528

11. L-Arginine iminohydrolase, EC 3.5.3.6
   H2O + L-Arginine -> NH3 + Citrulline  (cytosol)
   Genes: 1598__SBML_DOT[SBML_DOT__peg_._292 or 1598__SBML_DOT[SBML_DOT__peg_._292

12. 4-Guanidinobutanamide amidohydrolase, EC 3.5.1.4
   H2O + 4-Guanidinobutanamide -> NH3 + 4-Guanidinobutanoate  (cytosol)
   Genes: 1598__SBML_DOT[SBML_DOT__peg_._166

13. 4-Guanidinobutanoate amidinohydrolase, EC 3.5.3.7
   H2O + 4-Guanidinobutanoate <-> Urea + GABA  (cytosol)
   Genes: 1598__SBML_DOT[SBML_DOT__peg_._2035

14. 4-aminobutanal:NAD+ 1-oxidoreductase, EC 1.2.1.-, 1.2.1.19, 1.2.1.3
   H2O + NAD + 4-Aminobutanal -> NADH + 2 H+ + GABA  (cytosol)
   Genes: 1598__SBML_DOT[SBML_DOT__peg_._528

15. rxn05126, EC 1.2.1.-
   H2O + NAD + gamma-glutamyl-gamma-butyraldehyde -> NADH + 2 H+ + gamma-Glutamyl-GABA  (cytosol)
   Genes: 1598__SBML_DOT[SBML_DOT__peg_._528

16. N2-succinyl-L-arginine iminohydrolase (decarboxylating), EC 2.6.1.69, 3.5.3.23
   2 H2O + 2 H+ + N2-Succinyl-L-arginine -> CO2 + 2 NH3 + N2-Succinyl-L-ornithine  (cytosol)
   Genes: 1598__SBML_DOT[SBML_DOT__peg_._292

Genes: 1598__SBML_DOT[SBML_DOT__peg_._165, 1598__SBML_DOT[SBML_DOT__peg_._519, 1598__SBML_DOT[SBML_DOT__peg_._520, 1598__SBML_DOT[SBML_DOT__peg_._528, 1598__SBML_DOT[SBML_DOT__peg_._292, 1598__SBML_DOT[SBML_DOT__peg_._166, 1598__SBML_DOT[SBML_DOT__peg_._2035, 1598__SBML_DOT[SBML_DOT__peg_._163, 1598__SBML_DOT[SBML_DOT__peg_._1805, 1598__SBML_DOT[SBML_DOT__peg_._1081, 1598__SBML_DOT[SBML_DOT__peg_._341, 1598__SBML_DOT[SBML_DOT__peg_._164, 1598__SBML_DOT[SBML_DOT__peg_._271